Path2Models BMID000000140449: Geraniol degradation
Organism: Salmonella choleraesuis (strain SC-B67)
4 reactions and 4 genes.
The model assigns no subsystems; reactions are grouped by the KEGG pathway of their KEGG reaction, so a group may be only a fragment of its pathway. Arrows are two-way because the pipeline did not curate directions.

1. 3-methylcrotonyl-CoA:acetyl-CoA C-acyltransferase (MNXR17834_i), EC 2.3.1.16
   CoA + 5-methyl-3-oxo-4-hexenoyl-CoA ⇌ acetyl-CoA(4-) + 3-methylbut-2-enoyl-CoA  (intracellular)
   Genes: SC2391 or SC3879

2. 7-methyl-3-oxo-6-octenoyl-CoA:acetyl-CoA C-acyltransferase (MNXR60653_i), EC 2.3.1.-, 2.3.1.16
   CoA + 7-methyl-3-oxooct-6-enoyl-CoA OK ⇌ acetyl-CoA(4-) + 5-methylhex-4-enoyl-CoA  (intracellular)
   Genes: SC2391 or SC3879

3. 3-hydroxy-5-methylhex-4-enoyl-CoA:NAD+ oxidoreductase (MNXR17833_i), EC 1.1.1.35
   H(+) + NADH(2-) + 5-methyl-3-oxo-4-hexenoyl-CoA ⇌ 3-hydroxy-5-methylhex-4-enoyl-CoA + NAD(+)  (intracellular)
   Genes: SC2390 or SC3880

4. 3-hydroxy-5-methylhex-4-enoyl-CoA hydro-lyase (MNXR17832_i), EC 4.2.1.-, 4.2.1.17
   H2O + (2E)-5-methylhexa-2,4-dienoyl-CoA ⇌ 3-hydroxy-5-methylhex-4-enoyl-CoA  (intracellular)
   Genes: SC2390 or SC3880

Genes: SC2391, SC3879, SC2390, SC3880